One subsystem of AGORA2 Escherichia coli P0304777 14, a genome-scale metabolic model of Escherichia coli P0304777 14, version 2.01: 11 reactions and 13 genes.

1. Acetyl Coenzyme A C-Acetyltransferase, EC 2.3.1.9
   2 Acetyl-CoA <-> Acetoacetyl-CoA + CoA  (cytosol)
   Genes: (ECP030477714_RS13490 or ECP030477714_RS14060 or ECP030477714_RS22745) or (ECP030477714_RS13490 or ECP030477714_RS14060 or ECP030477714_RS22745 or ECP030477714_RS17000)

2. anthranilate synthase, EC 4.1.3.27
   chorismate + L-glutamine -> anthranilate + L-glutamate + H+ + Pyruvate  (cytosol)
   Genes: 1116175.3.1628_1.peg

3. anthranilate phosphoribosyltransferase, EC 2.4.2.18
   anthranilate + 5-Phospho-alpha-D-ribose 1-diphosphate -> Diphosphate + N-(5-Phospho-D-ribosyl)anthranilate  (cytosol)
   Genes: 1116175.3.1627_5.peg

4. phosphoribosylanthranilate isomerase, EC 5.3.1.24
   N-(5-Phospho-D-ribosyl)anthranilate <-> 1-(2-Carboxyphenylamino)-1-deoxy-D-ribulose 5-phosphate  (cytosol)
   Genes: 1116175.3.1626_9_6.peg

5. indole-3-glycerol-phosphate synthase, EC 4.1.1.48
   1-(2-Carboxyphenylamino)-1-deoxy-D-ribulose 5-phosphate + H+ -> C-(3-Indolyl)-glycerol 3-phosphate + CO2 + H2O  (cytosol)
   Genes: 1116175.3.1626_9_6.peg

6. tryptophan synthase (indoleglycerol phosphate), EC 4.2.1.20
   C-(3-Indolyl)-glycerol 3-phosphate + L-serine -> Glyceraldehyde 3-phosphate + H2O + L-tryptophan  (cytosol)
   Genes: 1116175.3.1624_10.peg or 1116175.3.1625_11.peg

7. (1S,2R)-1-C-(indol-3-yl)glycerol 3-phosphate, EC 4.2.1.20
   C-(3-Indolyl)-glycerol 3-phosphate <-> Glyceraldehyde 3-phosphate + Indole  (cytosol)
   Genes: ECP030477714_RS08260 and ECP030477714_RS08265

8. tryptophan synthase (indole), EC 4.2.1.122, 4.2.1.20
   Indole + L-serine -> H2O + L-tryptophan  (cytosol)
   Genes: ECP030477714_RS08260 and ECP030477714_RS08265

9. Tryptophan 2-monooxygenase, EC 1.13.12.3
   O2 + L-tryptophan -> CO2 + H2O + Indole-3-acetamide  (cytosol)

10. Tryptophanase (L-tryptophan) irreversible
   H2O + L-tryptophan -> Indole + Ammonium + Pyruvate  (cytosol)

11. anthranilate synthase 2, EC 4.1.3.27
   chorismate + Ammonium -> anthranilate + H2O + H+ + Pyruvate  (cytosol)
   Genes: ECP030477714_RS08280 and ECP030477714_RS08275

Genes: ECP030477714_RS13490, ECP030477714_RS14060, ECP030477714_RS22745, ECP030477714_RS17000, 1116175.3.1627_5.peg, 1116175.3.1628_1.peg, ECP030477714_RS08280, ECP030477714_RS08275, 1116175.3.1626_9_6.peg, 1116175.3.1624_10.peg, 1116175.3.1625_11.peg, ECP030477714_RS08260, ECP030477714_RS08265

Subsystem: Tryptophan metabolism